PWY1 in Diaphorobacter nitroreducens
Subsystem of Diaphorobacter-nitroreducens (paromita98/RECONSTRUCTION-OF-GENOME-SCALE-METABOLIC-MODEL), a genome-scale metabolic model of Diaphorobacter nitroreducens. It holds 4 reactions and 9 genes.

reaction | equation | compartment | EC | gene rule | PMID
Ferrocytochrome-c:oxygen oxidoreductase | 4 H+ + O2 + 4 Cytochrome c2+ => 2 H2O + 4 Cytochrome c3+ | cytosol | 1.9.3.1 | (NZ_CP016278_1_2137482_2136853 or NZ_CP016278_1_3944534_3945625) and (NZ_CP016278_1_2138941_2137544 or NZ_CP016278_1_3945733_3947292 or NZ_CP016278_1_521306_519336) and NZ_CP016278_1_3948390_3949202 | -
Ferrocytochrome c2:oxygen oxidoreductase | 8 H+ [cytosol] + O2 [cytosol] + 4 Ferrocytochrome c2 [cytosol] => 2 H2O [cytosol] + 4 H+ [extracellular space] + 4 Ferricytochrome c2 [cytosol] | several | 1.9.3.1 | (NZ_CP016278_1_2137482_2136853 or NZ_CP016278_1_3944459_3945619) and (NZ_CP016278_1_2138941_2137544 or NZ_CP016278_1_3945742_3947292 or NZ_CP016278_1_521336_519348) and NZ_CP016278_1_3948390_3949202 | -
cytochrome-c oxidase (H+/e- = 2) | 6 H+ [cytosol] + 0.5 O2 [cytosol] + 2 Cytochrome c2+ [cytosol] => H2O [cytosol] + 2 Cytochrome c3+ [cytosol] + 4 H+ [extracellular space] | several | 1.9.3.1 | (NZ_CP016278_1_2137482_2136853 or NZ_CP016278_1_3944459_3945619) and (NZ_CP016278_1_2138941_2137544 or NZ_CP016278_1_3945742_3947292 or NZ_CP016278_1_521336_519348) and NZ_CP016278_1_3948390_3949202 | -
cytochrome-c oxidase (2 protons translocated) | 4 H+ [cytosol] + 0.5 O2 [cytosol] + 2 Cytochrome c2+ [cytosol] => H2O [cytosol] + 2 Cytochrome c3+ [cytosol] + 2 H+ [extracellular space] | several | 1.9.3.1 | (NZ_CP016278_1_2137482_2136853 or NZ_CP016278_1_3944459_3945619) and (NZ_CP016278_1_2138941_2137544 or NZ_CP016278_1_3945742_3947292 or NZ_CP016278_1_521336_519348) and NZ_CP016278_1_3948390_3949202 | -

Genes: NZ_CP016278_1_2137482_2136853, NZ_CP016278_1_3944534_3945625, NZ_CP016278_1_2138941_2137544, NZ_CP016278_1_3945733_3947292, NZ_CP016278_1_521306_519336, NZ_CP016278_1_3948390_3949202, NZ_CP016278_1_3944459_3945619, NZ_CP016278_1_3945742_3947292, NZ_CP016278_1_521336_519348